# Carbon metabolism - Dyella terrae
KEGG pathway dta01200
Organism: Dyella terrae (Prokaryotes > Bacteria > other Gammaproteobacteria > Dyella)
The steps and any description are KEGG's general ones. This genome's genes are matched to them by orthology.
Class: Pathway map

Carbon metabolism is the most basic aspect of life. This map presents an overall view of central carbon metabolism, where the number of carbons is shown for each compound denoted by a circle, excluding a cofactor (CoA, CoM, THF, or THMPT) that is replaced by an asterisk. The map contains carbon utilization pathways of glycolysis (map00010), pentose phosphate pathway (map00030), and citrate cycle (map00020), and six known carbon fixation pathways (map00710 and map00720) as well as some pathways of methane metabolism (map00680). The six carbon fixation pathways are: (1) reductive pentose phosphate cycle (Calvin cycle) in plants and cyanobacteria that perform oxygenic photosynthesis, (2) reductive citrate cycle in photosynthetic green sulfur bacteria and some chemolithoautotrophs, (3) 3-hydroxypropionate bi-cycle in photosynthetic green nonsulfur bacteria, two variants of 4-hydroxybutyrate pathways in Crenarchaeota called (4) hydroxypropionate-hydroxybutyrate cycle and (5) dicarboxylate-hydroxybutyrate cycle, and (6) reductive acetyl-CoA pathway in methanogenic bacteria.

Pentose phosphate pathway (Pentose phosphate cycle) (module M00004, complete in this genome)
1. beta-D-Glucose 6-phosphate => D-Glucono-1,5-lactone 6-phosphate. beta-D-Glucose 6-phosphate + NADP+ <=> D-Glucono-1,5-lactone 6-phosphate + NADPH + H+ (R02736, EC 1.1.1.363, 1.1.1.49). Catalysed by glucose-6-phosphate 1-dehydrogenase: DYST_00298, DYST_03176. Alternatively: beta-D-Glucose 6-phosphate + NAD+ <=> D-Glucono-1,5-lactone 6-phosphate + NADH + H+ (R10907, EC 1.1.1.363). Catalysed by glucose-6-phosphate 1-dehydrogenase: DYST_00298, DYST_03176.
2. D-Glucono-1,5-lactone 6-phosphate => 6-Phospho-D-gluconate. D-Glucono-1,5-lactone 6-phosphate + H2O <=> 6-Phospho-D-gluconate (R02035, EC 3.1.1.31). Catalysed by 6-phosphogluconolactonase: nagB (DYST_03177).
3. 6-Phospho-D-gluconate => D-Ribulose 5-phosphate. 6-Phospho-D-gluconate + NADP+ <=> D-Ribulose 5-phosphate + CO2 + NADPH + H+ (R01528, EC 1.1.1.44). Catalysed by 6-phosphogluconate dehydrogenase: DYST_00304, DYST_02809. Alternatively: 6-Phospho-D-gluconate + NAD+ <=> D-Ribulose 5-phosphate + CO2 + NADH + H+ (R10221, EC 1.1.1.343). Catalysed by 6-phosphogluconate dehydrogenase: DYST_00304, DYST_02809.
4. D-Ribulose 5-phosphate <=> D-Xylulose 5-phosphate (R01529, EC 5.1.3.1). Catalysed by ribulose-phosphate 3-epimerase: DYST_03652.
5. From the product of step 3: D-Ribulose 5-phosphate <=> D-Ribose 5-phosphate. D-Ribose 5-phosphate <=> D-Ribulose 5-phosphate (R01056, EC 5.3.1.6). Catalysed by ribose 5-phosphate isomerase A: DYST_03691.
6. D-Ribose 5-phosphate + D-Xylulose 5-phosphate <=> Sedoheptulose 7-phosphate + D-Glyceraldehyde 3-phosphate. Sedoheptulose 7-phosphate + D-Glyceraldehyde 3-phosphate <=> D-Ribose 5-phosphate + D-Xylulose 5-phosphate (R01641, EC 2.2.1.1). Catalysed by transketolase: DYST_00303, DYST_02154, DYST_02862.
7. Sedoheptulose 7-phosphate + D-Glyceraldehyde 3-phosphate <=> D-Erythrose 4-phosphate + D-Fructose 6-phosphate (R08575, EC 2.2.1.2). Catalysed by transaldolase: DYST_00300, DYST_02296.
8. D-Erythrose 4-phosphate + D-Xylulose 5-phosphate <=> D-Fructose 6-phosphate + D-Glyceraldehyde 3-phosphate. D-Fructose 6-phosphate + D-Glyceraldehyde 3-phosphate <=> D-Erythrose 4-phosphate + D-Xylulose 5-phosphate (R01067, EC 2.2.1.1). Catalysed by transketolase: DYST_00303, DYST_02154, DYST_02862.
9. D-Fructose 6-phosphate <=> alpha-D-Glucose 6-phosphate. alpha-D-Glucose 6-phosphate <=> D-Fructose 6-phosphate (R13199, EC 5.3.1.9). Catalysed by glucose-6-phosphate isomerase: DYST_00301, DYST_04621.
10. alpha-D-Glucose 6-phosphate <=> beta-D-Glucose 6-phosphate (R02739, EC 5.3.1.9). Catalysed by glucose-6-phosphate isomerase: DYST_00301, DYST_04621.

Glycolysis (Embden-Meyerhof pathway), glucose => pyruvate (module M00001, complete in this genome)
1. alpha-D-Glucose => alpha-D-Glucose 6-phosphate. ATP + alpha-D-Glucose <=> ADP + alpha-D-Glucose 6-phosphate (R01786, EC 2.7.1.2). Catalysed by glucokinase: DYST_00561, DYST_02793, DYST_02843, DYST_02853.
2. alpha-D-Glucose 6-phosphate <=> D-Fructose 6-phosphate. Reaction R13199 (DYST_00301, DYST_04621), as in step 9 of module M00004.
3. D-Fructose 6-phosphate => D-Fructose 1,6-bisphosphate. ATP + D-Fructose 6-phosphate <=> ADP + D-Fructose 1,6-bisphosphate (R00756, EC 2.7.1.11). Catalysed by ATP-dependent phosphofructokinase / diphosphate-dependent phosphofructokinase: DYST_02416.
4. D-Fructose 1,6-bisphosphate <=> Glycerone phosphate + D-Glyceraldehyde 3-phosphate (R01068, EC 4.1.2.13). Catalysed by fructose-bisphosphate aldolase, class I: DYST_02156; fructose-bisphosphate aldolase, class I: DYST_01629.
5. Glycerone phosphate <=> D-Glyceraldehyde 3-phosphate. D-Glyceraldehyde 3-phosphate <=> Glycerone phosphate (R01015, EC 5.3.1.1). Catalysed by triosephosphate isomerase (TIM): DYST_00274.
6. D-Glyceraldehyde 3-phosphate <=> 3-Phospho-D-glyceroyl phosphate. D-Glyceraldehyde 3-phosphate + Orthophosphate + NAD+ <=> 3-Phospho-D-glyceroyl phosphate + NADH + H+ (R01061, EC 1.2.1.12). Catalysed by glyceraldehyde 3-phosphate dehydrogenase (phosphorylating): DYST_02161.
7. 3-Phospho-D-glyceroyl phosphate <=> 3-Phospho-D-glycerate. ATP + 3-Phospho-D-glycerate <=> ADP + 3-Phospho-D-glyceroyl phosphate (R01512, EC 2.7.2.3). Catalysed by phosphoglycerate kinase: DYST_02151.
8. 3-Phospho-D-glycerate <=> 2-Phospho-D-glycerate. 2-Phospho-D-glycerate <=> 3-Phospho-D-glycerate (R01518, EC 5.4.2.11). Catalysed by 2,3-bisphosphoglycerate-dependent phosphoglycerate mutase: DYST_03275.
9. 2-Phospho-D-glycerate <=> Phosphoenolpyruvate. 2-Phospho-D-glycerate <=> Phosphoenolpyruvate + H2O (R00658, EC 4.2.1.11). Catalysed by enolase 1/2/3: DYST_01031.
10. Phosphoenolpyruvate => Pyruvate. ATP + Pyruvate <=> ADP + Phosphoenolpyruvate (R00200, EC 2.7.1.40). Catalysed by pyruvate kinase: DYST_02158.

Citrate cycle (TCA cycle, Krebs cycle) (module M00009, complete in this genome)
1. Acetyl-CoA + Oxaloacetate <=> Citrate. Citrate + CoA <=> Acetyl-CoA + H2O + Oxaloacetate (R00351, EC 2.3.3.1, 2.3.3.5). Catalysed by citrate synthase: DYST_01336, DYST_03785; 2-methylcitrate synthase: DYST_01334.
2. Citrate => Isocitrate. Citrate <=> cis-Aconitate + H2O (R01325, EC 4.2.1.3). Catalysed by aconitate hydratase: DYST_00261; aconitate hydratase 2 / 2-methylisocitrate dehydratase: DYST_00264. Then: Isocitrate <=> cis-Aconitate + H2O (R01900, EC 4.2.1.3). Catalysed by aconitate hydratase: DYST_00261; aconitate hydratase 2 / 2-methylisocitrate dehydratase: DYST_00264. Alternatively: Citrate <=> Isocitrate (R01324, EC 4.2.1.3). Catalysed by aconitate hydratase: DYST_00261; aconitate hydratase 2 / 2-methylisocitrate dehydratase: DYST_00264.
3. Isocitrate => 2-Oxoglutarate. Isocitrate + NADP+ <=> Oxalosuccinate + NADPH + H+ (R01899, EC 1.1.1.42). Catalysed by isocitrate dehydrogenase: DYST_03364. Then: Oxalosuccinate <=> 2-Oxoglutarate + CO2 (R00268, EC 1.1.1.42). Catalysed by isocitrate dehydrogenase: DYST_03364. Alternatively: Isocitrate + NADP+ <=> 2-Oxoglutarate + CO2 + NADPH + H+ (R00267, EC 1.1.1.42). Catalysed by isocitrate dehydrogenase: DYST_03364. Alternatively: Isocitrate + NAD+ <=> 2-Oxoglutarate + CO2 + NADH + H+ (R00709, EC 1.1.1.41). Catalysed by isocitrate dehydrogenase (NAD+): DYST_04603.
4. 2-Oxoglutarate + Enzyme N6-(lipoyl)lysine => [Dihydrolipoyllysine-residue succinyltransferase] S-succinyldihydrolipoyllysine. 2-Oxoglutarate + Thiamin diphosphate <=> 3-Carboxy-1-hydroxypropyl-ThPP + CO2 (R00621, EC 1.2.4.2). Catalysed by 2-oxoglutarate dehydrogenase E1 component: DYST_00024. Then: 3-Carboxy-1-hydroxypropyl-ThPP + Enzyme N6-(lipoyl)lysine <=> [Dihydrolipoyllysine-residue succinyltransferase] S-succinyldihydrolipoyllysine + Thiamin diphosphate (R03316, EC 1.2.4.2). Catalysed by 2-oxoglutarate dehydrogenase E1 component: DYST_00024. Alternatively: 2-Oxoglutarate + Enzyme N6-(lipoyl)lysine <=> [Dihydrolipoyllysine-residue succinyltransferase] S-succinyldihydrolipoyllysine + CO2 (R01700, EC 1.2.4.2). Catalysed by 2-oxoglutarate dehydrogenase E1 component: DYST_00024.
5. [Dihydrolipoyllysine-residue succinyltransferase] S-succinyldihydrolipoyllysine => Succinyl-CoA + Enzyme N6-(dihydrolipoyl)lysine. Succinyl-CoA + Enzyme N6-(dihydrolipoyl)lysine <=> CoA + [Dihydrolipoyllysine-residue succinyltransferase] S-succinyldihydrolipoyllysine (R02570, EC 2.3.1.61). Catalysed by 2-oxoglutarate dehydrogenase E2 component (dihydrolipoamide succinyltransferase): DYST_00023.
6. Enzyme N6-(dihydrolipoyl)lysine => Enzyme N6-(lipoyl)lysine. Enzyme N6-(dihydrolipoyl)lysine + NAD+ <=> Enzyme N6-(lipoyl)lysine + NADH + H+ (R07618, EC 1.8.1.4). Catalysed by dihydrolipoyl dehydrogenase: DYST_00022, DYST_03635.
7. Succinyl-CoA <=> Succinate. ATP + Succinate + CoA <=> ADP + Orthophosphate + Succinyl-CoA (R00405, EC 6.2.1.5). Catalysed by succinyl-CoA synthetase alpha subunit: DYST_03987; succinyl-CoA synthetase beta subunit: DYST_03986. Alternatively: Succinyl-CoA + Acetate <=> Acetyl-CoA + Succinate (R10343, EC 2.8.3.18). Catalysed by succinyl-CoA:acetate CoA-transferase: DYST_01754.
8. Succinate <=> Fumarate. Quinone + Succinate <=> Hydroquinone + Fumarate (R02164, EC 1.3.5.1). Catalysed by succinate dehydrogenase flavoprotein subunit: DYST_04861; succinate dehydrogenase iron-sulfur subunit: DYST_04862; succinate dehydrogenase cytochrome b subunit: DYST_04859; succinate dehydrogenase membrane anchor subunit: DYST_04860.
9. Fumarate <=> (S)-Malate. (S)-Malate <=> Fumarate + H2O (R01082, EC 4.2.1.2). Catalysed by fumarate hydratase, class I: DYST_04091; fumarate hydratase, class II: DYST_00039.
10. (S)-Malate <=> Oxaloacetate. (S)-Malate + NAD+ <=> Oxaloacetate + NADH + H+ (R00342, EC 1.1.1.37). Catalysed by malate dehydrogenase: DYST_01340.

Methylcitrate cycle (module M00982, complete in this genome)
1. Oxaloacetate + Propanoyl-CoA <=> 2-Methylcitrate. 2-Methylcitrate + CoA <=> Propanoyl-CoA + Oxaloacetate + H2O (R00931, EC 2.3.3.5). Catalysed by 2-methylcitrate synthase: DYST_01334.
2. 2-Methylcitrate => 2-Methyl-trans-aconitate. 2-Methylcitrate <=> 2-Methyl-trans-aconitate + H2O (R11263, EC 4.2.1.117). Catalysed by 2-methylcitrate dehydratase (2-methyl-trans-aconitate forming): DYST_01325.
3. 2-Methyl-trans-aconitate <=> (Z)-But-2-ene-1,2,3-tricarboxylate (R11264, EC 5.3.3.-). Catalysed by 2-methylaconitate isomerase: DYST_01326.
- Alternative to steps 2-3: 2-Methylcitrate => (Z)-But-2-ene-1,2,3-tricarboxylate. 2-Methylcitrate <=> (Z)-But-2-ene-1,2,3-tricarboxylate + H2O (R04424, EC 4.2.1.79). Catalysed by 2-methylcitrate dehydratase: DYST_01324.
4. (Z)-But-2-ene-1,2,3-tricarboxylate <=> (2S,3R)-3-Hydroxybutane-1,2,3-tricarboxylate. (2S,3R)-3-Hydroxybutane-1,2,3-tricarboxylate <=> (Z)-But-2-ene-1,2,3-tricarboxylate + H2O (R04425, EC 4.2.1.99). Catalysed by aconitate hydratase 2 / 2-methylisocitrate dehydratase: DYST_00264.
5. (2S,3R)-3-Hydroxybutane-1,2,3-tricarboxylate <=> Succinate. (2S,3R)-3-Hydroxybutane-1,2,3-tricarboxylate <=> Pyruvate + Succinate (R00409, EC 4.1.3.30). Catalysed by isocitrate/methylisocitrate lyase: DYST_03281; methylisocitrate lyase: DYST_01335.
6. Succinate <=> Fumarate. Reaction R02164 (DYST_04861, DYST_04862, DYST_04859, DYST_04860), as in step 8 of module M00009.
7. Fumarate <=> (S)-Malate. Reaction R01082 (DYST_04091, DYST_00039), as in step 9 of module M00009.
8. (S)-Malate <=> Oxaloacetate. Reaction R00342 (DYST_01340), as in step 10 of module M00009.

Glyoxylate cycle (module M00012, complete in this genome)
1. Acetyl-CoA + Oxaloacetate <=> Citrate. Reaction R00351 (DYST_01336, DYST_03785, DYST_01334), as in step 1 of module M00009.
2. Citrate => cis-Aconitate. Reaction R01325 (DYST_00261, DYST_00264), as in step 2 of module M00009.
3. cis-Aconitate => Isocitrate. Reaction R01900 (DYST_00261, DYST_00264), as in step 2 of module M00009.
4. Isocitrate => Glyoxylate. Isocitrate <=> Succinate + Glyoxylate (R00479, EC 4.1.3.1). Catalysed by isocitrate/methylisocitrate lyase: DYST_03281.
5. Acetyl-CoA + Glyoxylate <=> (S)-Malate. (S)-Malate + CoA <=> Acetyl-CoA + H2O + Glyoxylate (R00472, EC 2.3.3.9). Catalysed by malate synthase: DYST_03282.
6. (S)-Malate <=> Oxaloacetate. Reaction R00342 (DYST_01340), as in step 10 of module M00009.

Entner-Doudoroff pathway, glucose-6P => glyceraldehyde-3P + pyruvate (module M00008, complete in this genome)
1. beta-D-Glucose 6-phosphate => D-Glucono-1,5-lactone 6-phosphate. Reaction R02736 (DYST_00298, DYST_03176), as in step 1 of module M00004.
2. D-Glucono-1,5-lactone 6-phosphate => 6-Phospho-D-gluconate. Reaction R02035 (nagB), as in step 2 of module M00004.
3. 6-Phospho-D-gluconate => 2-Dehydro-3-deoxy-6-phospho-D-gluconate. 6-Phospho-D-gluconate <=> 2-Dehydro-3-deoxy-6-phospho-D-gluconate + H2O (R02036, EC 4.2.1.12). Catalysed by phosphogluconate dehydratase: DYST_03178.
4. 2-Dehydro-3-deoxy-6-phospho-D-gluconate <=> D-Glyceraldehyde 3-phosphate + Pyruvate (R05605, EC 4.1.2.14). Catalysed by 2-dehydro-3-deoxyphosphogluconate aldolase / (4S)-4-hydroxy-2-oxoglutarate aldolase: DYST_03179.

Glycine cleavage system (module M00621, complete in this genome)
1. Glycine + Lipoylprotein <=> [Protein]-S8-aminomethyldihydrolipoyllysine + CO2 (R03425, EC 1.4.4.2). Catalysed by glycine cleavage system P protein (glycine dehydrogenase): DYST_01290.
2. [Protein]-S8-aminomethyldihydrolipoyllysine + Tetrahydrofolate <=> Dihydrolipoylprotein + 5,10-Methylenetetrahydrofolate + Ammonia (R04125, EC 2.1.2.10). Catalysed by glycine cleavage system T protein (aminomethyltransferase): DYST_02108.
3. Dihydrolipoylprotein => Lipoylprotein. Dihydrolipoylprotein + NAD+ <=> Lipoylprotein + NADH + H+ (R03815, EC 1.8.1.4). Catalysed by dihydrolipoyl dehydrogenase: DYST_00022, DYST_03635.
4. From the substrate of step 2: Glycine + Tetrahydrofolate => Ammonia + 5,10-Methylenetetrahydrofolate. Glycine + Tetrahydrofolate + NAD+ <=> 5,10-Methylenetetrahydrofolate + Ammonia + CO2 + NADH + H+ (R01221, EC 1.4.1.27). Catalysed by glycine cleavage system P protein (glycine dehydrogenase): DYST_01290; dihydrolipoyl dehydrogenase: DYST_00022, DYST_03635; glycine cleavage system T protein (aminomethyltransferase): DYST_02108; glycine cleavage system H protein: DYST_02107.

Reductive pentose phosphate cycle (Calvin cycle) (module M00165, partly present)
1. CO2 + D-Ribulose 1,5-bisphosphate => 3-Phospho-D-glycerate. Reaction R00024. No gene is listed for this step.
2. 3-Phospho-D-glycerate <=> 3-Phospho-D-glyceroyl phosphate. Reaction R01512 (DYST_02151), as in step 7 of module M00001.
3. 3-Phospho-D-glyceroyl phosphate <=> D-Glyceraldehyde 3-phosphate. Reaction R01061 (DYST_02161), as in step 6 of module M00001.
4. D-Glyceraldehyde 3-phosphate <=> Glycerone phosphate. Reaction R01015 (DYST_00274), as in step 5 of module M00001.
5. D-Glyceraldehyde 3-phosphate + Glycerone phosphate <=> D-Fructose 1,6-bisphosphate. Reaction R01068 (DYST_02156, DYST_01629), as in step 4 of module M00001.
6. D-Fructose 1,6-bisphosphate => D-Fructose 6-phosphate. D-Fructose 1,6-bisphosphate + H2O <=> D-Fructose 6-phosphate + Orthophosphate (R00762, EC 3.1.3.11). Catalysed by fructose-1,6-bisphosphatase I: DYST_03067.
7. D-Fructose 6-phosphate + D-Glyceraldehyde 3-phosphate <=> D-Erythrose 4-phosphate + D-Xylulose 5-phosphate. Reaction R01067 (DYST_00303, DYST_02154, DYST_02862), as in step 8 of module M00004.
8. D-Erythrose 4-phosphate + Glycerone phosphate => Sedoheptulose 1,7-bisphosphate. Sedoheptulose 1,7-bisphosphate <=> Glycerone phosphate + D-Erythrose 4-phosphate (R01829, EC 4.1.2.13). Catalysed by fructose-bisphosphate aldolase, class I: DYST_02156; fructose-bisphosphate aldolase, class I: DYST_01629.
9. From the product of step 7: D-Erythrose 4-phosphate + D-Fructose 6-phosphate <=> Sedoheptulose 7-phosphate + D-Glyceraldehyde 3-phosphate. Reaction R08575 (DYST_00300, DYST_02296), as in step 7 of module M00004.
10. From the product of step 8: Sedoheptulose 1,7-bisphosphate => Sedoheptulose 7-phosphate. Reaction R01845. No gene is listed for this step.
11. Sedoheptulose 7-phosphate + D-Glyceraldehyde 3-phosphate <=> D-Ribose 5-phosphate + D-Xylulose 5-phosphate. Reaction R01641 (DYST_00303, DYST_02154, DYST_02862), as in step 6 of module M00004.
12. D-Ribose 5-phosphate <=> D-Ribulose 5-phosphate. Reaction R01056 (DYST_03691), as in step 5 of module M00004.
13. From the product of step 11: D-Xylulose 5-phosphate <=> D-Ribulose 5-phosphate. Reaction R01529 (DYST_03652), as in step 4 of module M00004.
14. D-Ribulose 5-phosphate => D-Ribulose 1,5-bisphosphate. Reaction R01523. No gene is listed for this step.

Serine biosynthesis, glycerate-3P => serine (module M00020, partly present)
1. 3-Phospho-D-glycerate => 3-Phosphonooxypyruvate. 3-Phospho-D-glycerate + NAD+ <=> 3-Phosphonooxypyruvate + NADH + H+ (R01513, EC 1.1.1.95). Catalysed by D-3-phosphoglycerate dehydrogenase / 2-oxoglutarate reductase: DYST_01923.
2. 3-Phosphonooxypyruvate => O-Phospho-L-serine. O-Phospho-L-serine + 2-Oxoglutarate <=> 3-Phosphonooxypyruvate + L-Glutamate (R04173, EC 2.6.1.52). Catalysed by phosphoserine aminotransferase: DYST_00420.
3. O-Phospho-L-serine => L-Serine. Reaction R00582. No gene is listed for this step.

C4-dicarboxylic acid cycle, NADP - malic enzyme type (module M00172, partly present)
1. Phosphoenolpyruvate => Oxaloacetate. Orthophosphate + Oxaloacetate <=> H2O + Phosphoenolpyruvate + CO2 (R00345, EC 4.1.1.31). Catalysed by phosphoenolpyruvate carboxylase: DYST_03844.
2. Oxaloacetate <=> (S)-Malate. Reaction R00343. No gene is listed for this step.
3. (S)-Malate <=> Pyruvate + CO2. (S)-Malate + NADP+ <=> Pyruvate + CO2 + NADPH + H+ (R00216, EC 1.1.1.40). Catalysed by malate dehydrogenase (oxaloacetate-decarboxylating)(NADP+): DYST_03586.
4. Pyruvate => Phosphoenolpyruvate. Reaction R00206. No gene is listed for this step.

Further reactions
- Acetyl-CoA => Malonyl-CoA. ATP + Acetyl-CoA + HCO3- <=> ADP + Orthophosphate + Malonyl-CoA (R00742, EC 6.4.1.2). Catalysed by acetyl-CoA carboxylase, biotin carboxylase subunit: DYST_02477; acetyl-CoA carboxylase carboxyl transferase subunit alpha: DYST_04471; acetyl-CoA carboxylase carboxyl transferase subunit beta: DYST_01204; acetyl-CoA carboxylase biotin carboxyl carrier protein: DYST_02476.
- 3-Hydroxypropionyl-CoA => Propenoyl-CoA. 3-Hydroxypropionyl-CoA <=> Propenoyl-CoA + H2O (R03045, EC 4.2.1.17). Catalysed by 3-hydroxyacyl-CoA dehydrogenase / enoyl-CoA hydratase / 3-hydroxybutyryl-CoA epimerase: DYST_00877.
- Crotonoyl-CoA <=> (S)-3-Hydroxybutanoyl-CoA. (S)-3-Hydroxybutanoyl-CoA <=> Crotonoyl-CoA + H2O (R03026, EC 4.2.1.150, 4.2.1.17). Catalysed by short-chain-enoyl-CoA hydratase: DYST_04629; 3-hydroxyacyl-CoA dehydrogenase / enoyl-CoA hydratase / 3-hydroxybutyryl-CoA epimerase: DYST_00877.
- (S)-3-Hydroxybutanoyl-CoA <=> Acetoacetyl-CoA. (S)-3-Hydroxybutanoyl-CoA + NAD+ <=> Acetoacetyl-CoA + NADH + H+ (R01975, EC 1.1.1.35). Catalysed by 3-hydroxyacyl-CoA dehydrogenase / enoyl-CoA hydratase / 3-hydroxybutyryl-CoA epimerase: DYST_00877; 3-hydroxyacyl-CoA dehydrogenase: DYST_00439, DYST_01088.
- Acetoacetyl-CoA <=> Acetyl-CoA. 2 Acetyl-CoA <=> CoA + Acetoacetyl-CoA (R00238, EC 2.3.1.9). Catalysed by acetyl-CoA C-acetyltransferase: DYST_00464, DYST_01089, DYST_01616, DYST_02999.
- Pyruvate => Phosphoenolpyruvate. ATP + Pyruvate + H2O <=> AMP + Phosphoenolpyruvate + Orthophosphate (R00199, EC 2.7.9.2). Catalysed by pyruvate, water dikinase: DYST_00888.
- Acetoacetyl-CoA <=> (R)-3-Hydroxybutanoyl-CoA. (R)-3-Hydroxybutanoyl-CoA + NADP+ <=> Acetoacetyl-CoA + NADPH + H+ (R01977, EC 1.1.1.36). Catalysed by acetoacetyl-CoA reductase: DYST_04572, DYST_04846.
- Hydrogen peroxide => Oxygen. 2 Hydrogen peroxide <=> Oxygen + 2 H2O (R00009, EC 1.11.1.6). Catalysed by catalase: DYST_01140.
- Glycine => L-Serine. 5,10-Methylenetetrahydrofolate + Glycine + H2O <=> Tetrahydrofolate + L-Serine (R00945, EC 2.1.2.1). Catalysed by glycine hydroxymethyltransferase: DYST_04219.
- D-Glycerate => 3-Phospho-D-glycerate. ATP + D-Glycerate <=> ADP + 3-Phospho-D-glycerate (R01514, EC 2.7.1.31). Catalysed by D-glycerate 3-kinase: DYST_04277.
- Acetate => Acetyl-CoA. ATP + Acetate + CoA <=> AMP + Diphosphate + Acetyl-CoA (R00235, EC 6.2.1.1). Catalysed by acetyl-CoA synthetase: DYST_03077.
- 10-Formyltetrahydrofolate => 5,10-Methenyltetrahydrofolate. 5,10-Methenyltetrahydrofolate + H2O <=> 10-Formyltetrahydrofolate + H+ (R01655, EC 3.5.4.9). Catalysed by methylenetetrahydrofolate dehydrogenase (NADP+) / methenyltetrahydrofolate cyclohydrolase: DYST_00451.
- 5,10-Methenyltetrahydrofolate => 5,10-Methylenetetrahydrofolate. 5,10-Methylenetetrahydrofolate + NADP+ <=> 5,10-Methenyltetrahydrofolate + NADPH (R01220, EC 1.5.1.5). Catalysed by methylenetetrahydrofolate dehydrogenase (NADP+) / methenyltetrahydrofolate cyclohydrolase: DYST_00451.
- 5,10-Methylenetetrahydrofolate => 5-Methyltetrahydrofolate. 5-Methyltetrahydrofolate + NAD+ <=> 5,10-Methylenetetrahydrofolate + NADH + H+ (R07168, EC 1.5.1.54). Catalysed by methylenetetrahydrofolate reductase (NADH): DYST_03829.
- O-Acetyl-L-serine + Hydrogen sulfide => L-Cysteine. O-Acetyl-L-serine + Hydrogen sulfide <=> L-Cysteine + Acetate (R00897, EC 2.5.1.47). Catalysed by cysteine synthase: DYST_00034, DYST_01044.
- D-Ribose 5-phosphate <=> 5-Phospho-alpha-D-ribose 1-diphosphate. ATP + D-Ribose 5-phosphate <=> AMP + 5-Phospho-alpha-D-ribose 1-diphosphate (R01049, EC 2.7.6.1). Catalysed by ribose-phosphate pyrophosphokinase: DYST_04396.
- Pyruvate => Acetyl-CoA. Pyruvate + CoA + NAD+ <=> Acetyl-CoA + CO2 + NADH + H+ (R00209, EC 1.2.1.104). Catalysed by pyruvate dehydrogenase E1 component: DYST_03608; dihydrolipoyl dehydrogenase: DYST_00022, DYST_03635; pyruvate dehydrogenase E2 component (dihydrolipoyllysine-residue acetyltransferase): DYST_03634.
- Crotonoyl-CoA => Butanoyl-CoA. Butanoyl-CoA + NAD+ <=> Crotonoyl-CoA + NADH + H+ (R01171, EC 1.3.1.44). Catalysed by enoyl-[acyl-carrier protein] reductase / trans-2-enoyl-CoA reductase (NAD+): DYST_00396.
- 2-Oxoglutarate => Succinyl-CoA. 2-Oxoglutarate + CoA + NAD+ <=> Succinyl-CoA + CO2 + NADH + H+ (R08549, EC 1.2.1.105). Catalysed by 2-oxoglutarate dehydrogenase E1 component: DYST_00024; dihydrolipoyl dehydrogenase: DYST_00022, DYST_03635; 2-oxoglutarate dehydrogenase E2 component (dihydrolipoamide succinyltransferase): DYST_00023.
- alpha-D-Glucose 6-phosphate <=> beta-D-Fructose 6-phosphate (R02740, EC 5.3.1.9). Catalysed by glucose-6-phosphate isomerase: DYST_00301, DYST_04621.
- L-Serine => Ammonia + Pyruvate. L-Serine <=> Pyruvate + Ammonia (R00220, EC 4.3.1.17, 4.3.1.19). Catalysed by L-serine dehydratase: DYST_02069; threonine dehydratase: DYST_02899, DYST_02940.
- Formate => CO2. Formate + NAD+ <=> H+ + CO2 + NADH (R00519, EC 1.17.1.9). Catalysed by formate dehydrogenase major subunit: DYST_01534; formate dehydrogenase iron-sulfur subunit: DYST_01533; formate dehydrogenase subunit gamma: DYST_01532.
- D-Gluconic acid => 6-Phospho-D-gluconate. ATP + D-Gluconic acid <=> ADP + 6-Phospho-D-gluconate (R01737, EC 2.7.1.12). Catalysed by gluconokinase: DYST_03941.
- Formaldehyde => Formate. S-Formylglutathione + H2O <=> Formate + Glutathione (R00527, EC 3.1.2.12). Catalysed by S-formylglutathione hydrolase: DYST_01738.
- Formaldehyde => Formate. S-(Hydroxymethyl)glutathione + NAD+ <=> S-Formylglutathione + NADH + H+ (R06983, EC 1.1.1.284). Catalysed by S-(hydroxymethyl)glutathione dehydrogenase / alcohol dehydrogenase: DYST_01403.

Modules complete in this genome
- Citrate cycle, first carbon oxidation, oxaloacetate => 2-oxoglutarate (M00010)
- Citrate cycle, second carbon oxidation, 2-oxoglutarate => oxaloacetate (M00011)
- Glyoxylate cycle (M00012)
- Glycolysis, core module involving three-carbon compounds (M00002)
- Pentose phosphate pathway (Pentose phosphate cycle) (M00004)
- PRPP biosynthesis, ribose-5P => PRPP (M00005)
- Pentose phosphate pathway, oxidative phase, glucose-6P => ribulose-5P (M00006)
- Glycolysis (Embden-Meyerhof pathway), glucose => pyruvate (M00001)
- Pentose phosphate pathway, non-oxidative phase, fructose-6P => ribose-5P (M00007)
- Entner-Doudoroff pathway, glucose-6P => glyceraldehyde-3P + pyruvate (M00008)
- Citrate cycle (TCA cycle, Krebs cycle) (M00009)
- Glycine cleavage system (M00621)
- CAM (Crassulacean acid metabolism), dark (M00168)
- Pyruvate oxidation, pyruvate => acetyl-CoA (M00307)
- Methylcitrate cycle (M00982)
